One subsystem of AGORA2 Anaerostipes caccae DSM 14662, a genome-scale metabolic model of Anaerostipes caccae DSM 14662, version 2.01: 12 reactions and 15 genes.

1. S-adenosylhomocysteine nucleosidase reversible, EC 3.2.2.9
   S-Adenosyl-L-homocysteine + H2O <-> Adenine + S-Ribosyl-L-homocysteine  (cytosol)
   Genes: 411490.6.peg.1601 or 411490.6.peg.2638

2. S-ribosylhomocysteine cleavage enzyme, EC 4.4.1.21
   S-Ribosyl-L-homocysteine -> 4,5-dihydroxy-2,3-pentanedione + L-homocysteine  (cytosol)
   Genes: 411490.6.peg.3375

3. O-Acetyl-L-homoserine acetate-lyase, EC 2.5.1.49
   O-Acetyl-L-homoserine + Reduced thioredoxin + thiosulfate(2-) <-> Acetate + H+ + L-homocysteine + Sulfite + Oxidized thioredoxin  (cytosol)
   Genes: 411490.6.peg.1971 or 411490.6.peg.376

4. cysteine synthase (Thiosulfate), EC 2.5.1.47
   O-Acetyl-L-serine + Reduced thioredoxin + thiosulfate(2-) <-> Acetate + L-cysteine + H+ + Sulfite + Oxidized thioredoxin  (cytosol)
   Genes: 411490.6.peg.1809

5. Cystathionine Beta-Synthase, EC 4.2.1.22
   L-homocysteine + L-serine -> L-cystathionine + H2O  (cytosol)
   Genes: 411490.6.1809_5.peg

6. Methionine Synthase, EC 2.1.1.13
   5-Methyltetrahydrofolate + L-homocysteine -> H+ + L-methionine + 5,6,7,8-Tetrahydrofolate  (cytosol)
   Genes: 411490.6.1968.peg

7. Methionine Adenosyltransferase, EC 2.5.1.6
   ATP + H2O + L-methionine -> S-Adenosyl-L-methionine + phosphate + Diphosphate  (cytosol)
   Genes: 411490.6.peg.2857

8. homoserine O-trans-acetylase, EC 2.3.1.31
   Acetyl-CoA + L-homoserine <-> O-Acetyl-L-homoserine + CoA  (cytosol)
   Genes: 411490.6.647.peg

9. Serine acetyltransferase (EC 2.3.1.30)
   Acetyl-CoA + L-serine -> O-Acetyl-L-serine + CoA  (cytosol)
   Genes: 411490.6.1195_2.peg or 411490.6.2993_4.peg or 411490.6.492_1.peg

10. cysteine synthase, EC 2.5.1.47
   O-Acetyl-L-serine + Hydrogen sulfide -> Acetate + L-cysteine + H+  (cytosol)
   Genes: 411490.6.1809_5.peg

11. O-succinylhomoserine lyase (H2S), irreversible, EC 4.2.99.9
   Hydrogen sulfide + O-Succinyl-L-homoserine -> H+ + L-homocysteine + Succinate  (cytosol)
   Genes: 411490.6.peg.1971 or 411490.6.peg.376

12. L-Serine Ammonia-Lyase Ec:4.3.1.17
   L-serine -> Ammonium + Pyruvate  (cytosol)
   Genes: 411490.6.peg.1942 and 411490.6.peg.1943

Genes: 411490.6.peg.1601, 411490.6.peg.2638, 411490.6.peg.1971, 411490.6.peg.376, 411490.6.1809_5.peg, 411490.6.peg.1809, 411490.6.647.peg, 411490.6.peg.2857, 411490.6.1968.peg, 411490.6.peg.3375, 411490.6.1195_2.peg, 411490.6.2993_4.peg, 411490.6.492_1.peg, 411490.6.peg.1942, 411490.6.peg.1943

Subsystem: Methionine and cysteine metabolism